NP_bin_45_pep (JianfengLiu1/Biohydrogen_GEMs_iMeta): NAD Metabolism
Organism: an organism or community that the file does not name
3 reactions and 2 genes.
The model file names no subsystems; reactions are grouped by the subsystem or pathway that their identifiers have in BiGG, VMH, KEGG or MetaCyc, so a group may be only a fragment of its pathway.

reaction | equation | compartment | EC | gene rule | PMID
Nicotinate-mononucleotide adenylyltransferase | ATP + Deamino-NAD+ + L-Glutamine + H2O -> AMP + L-Glutamate + H+ + NAD+ + Diphosphate | cytosol | 6.3.5.1 | NP_bin_45_GM002049 | -
Nicotinamide ribonucleotide phosphohydrolase | H2O + NMN -> Phosphate + N Ribosylnicotinamide | cytosol | 3.1.3.-, 3.1.3.5 | NP_bin_45_GM000279 | -
5'-nucleotidase | H2O + Nicotinate D-ribonucleotide -> Nicotinate D-ribonucleoside + Phosphate | cytosol | 3.1.3.-, 3.1.3.5 | NP_bin_45_GM000279 | -